Organism: Shewanella denitrificans (strain OS217 / ATCC BAA-1090 / DSM 15013)
Category: Metabolite Pathway / Metabolic
Propagated by homology from SMP0631227

Description
Phospholipids are membrane components in E. coli. The major phospholipids of E. coli are phosphatidylethanolamine, phosphatidylglycerol, and cardiolipin. All phospholipids contain sn-glycerol-3-phosphate esterified with fatty acids at the sn-1 and sn-2 positions. The reaction starts from a glycerone phosphate (dihydroxyacetone phosphate) produced in glycolysis. The glycerone phosphate is transformed into an sn-glycerol 3-phosphate (glycerol 3 phosphate) by NADPH-driven glycerol-3-phosphate dehydrogenase. sn-Glycerol 3-phosphate is transformed to a 1-acyl-sn-glycerol 3-phosphate (lysophosphatidic acid). This can be achieved by an sn-glycerol-3-phosphate acyltransferase that interacts either with a long-chain acyl-CoA or with an acyl-[acp]. The 1-acyl-sn-glycerol 3-phosphate is transformed into a 1,2-diacyl-sn-glycerol 3-phosphate (phosphatidic acid) through a 1-acylglycerol-3-phosphate O-acyltransferase. This compound is then converted into a CPD-diacylglycerol through a CTP phosphatidate cytididyltransferase. CPD-diacylglycerol can be transformed either into an L-1-phosphatidylserine or an L-1-phosphatidylglycerol-phosphate through a phosphatidylserine synthase or a phosphatidylglycerophosphate synthase, respectively. The L-1-phosphatidylserine transforms into L-1-phosphatidylethanolamine through a phosphatidylserine decarboxylase. On the other hand, L-1-phosphatidylglycerol-phosphate gets transformed into an L-1-phosphatidyl-glycerol through a phosphatidylglycerophosphatase. These 2 products combine to produce a cardiolipin and an ethanolamine. The L-1 phosphatidyl-glycerol can also interact with cardiolipin synthase resulting in a glycerol and a cardiolipin.

Pathway: Cardiolipin Biosynthesis CL(14:0(3-OH)/14:0/14:0(3-OH)/14:0) (SMP0676768)